Riboflavin metabolism in Komagataella phaffii GS115
Subsystem of P. pastoris model iMT1026 v3 (ymorningrock/ferulic-acid-tolerance), a genome-scale metabolic model of Komagataella phaffii GS115. It holds 3 reactions and 2 genes.

1. 5-amino-6-(5-phosphoribosylamino)uracil reductase, EC 1.1.1.193
   NADP + 5-Amino-6-(5'-phosphoribitylamino)uracil -> H+ + NADPH + 5-Amino-6-(5'-phosphoribosylamino)uracil  (cytosol)
   Genes: PAS_chr3_0156

2. diaminohydroxyphosphoribosylaminopryrimidine deaminase (25drapp), EC 3.5.4.26
   H2O + H+ + 2,5-Diamino-6-(5'-phosphoribosylamino)-4-pyrimidineone -> Ammonium + 5-Amino-6-(5'-phosphoribosylamino)uracil  (cytosol)
   Genes: PAS_chr1-3_0239

3. FAD diphosphatase, EC 3.6.1.9, 3.6.1.18
   H2O + FAD -> 2 H+ + AMP + FMN  (cytosol)